Pathway: Lysine biosynthesis - Salmonella enterica subsp. enterica serovar Typhimurium 798
KEGG pathway sef00300
Organism: Salmonella enterica subsp. enterica serovar Typhimurium 798 (Prokaryotes > Bacteria > Enterobacteria > Salmonella)
Genes are placed on KEGG's reference pathway by orthology. The organism may not use every step.
Class: Metabolism > Amino acid metabolism

## Lysine biosynthesis, succinyl-DAP pathway, aspartate => lysine (module M00016, complete in this genome)
Step 1: L-Aspartate => 4-Phospho-L-aspartate. ATP + L-Aspartate <=> ADP + 4-Phospho-L-aspartate (R00480, EC 2.7.2.4). Catalysed by aspartate kinase: lysC (UMN798_4578); bifunctional aspartokinase / homoserine dehydrogenase 1: thrA (UMN798_0001); bifunctional aspartokinase / homoserine dehydrogenase 2: metL (UMN798_4446).
Step 2: 4-Phospho-L-aspartate => L-Aspartate 4-semialdehyde. L-Aspartate 4-semialdehyde + Orthophosphate + NADP+ <=> 4-Phospho-L-aspartate + NADPH + H+ (R02291, EC 1.2.1.11). Catalysed by aspartate-semialdehyde dehydrogenase: asd (UMN798_3842).
Step 3: L-Aspartate 4-semialdehyde => (2S,4S)-4-Hydroxy-2,3,4,5-tetrahydrodipicolinate. L-Aspartate 4-semialdehyde + Pyruvate <=> (2S,4S)-4-Hydroxy-2,3,4,5-tetrahydrodipicolinate + H2O (R10147, EC 4.3.3.7). Catalysed by 4-hydroxy-tetrahydrodipicolinate synthase: dapA (UMN798_2687).
Step 4: (2S,4S)-4-Hydroxy-2,3,4,5-tetrahydrodipicolinate => 2,3,4,5-Tetrahydrodipicolinate. 2,3,4,5-Tetrahydrodipicolinate + NAD+ + H2O <=> (2S,4S)-4-Hydroxy-2,3,4,5-tetrahydrodipicolinate + NADH + H+ (R04198, EC 1.17.1.8). Catalysed by 4-hydroxy-tetrahydrodipicolinate reductase: dapB (UMN798_0072). Alternatively: 2,3,4,5-Tetrahydrodipicolinate + NADP+ + H2O <=> (2S,4S)-4-Hydroxy-2,3,4,5-tetrahydrodipicolinate + NADPH + H+ (R04199, EC 1.17.1.8). Catalysed by 4-hydroxy-tetrahydrodipicolinate reductase: dapB.
Step 5: 2,3,4,5-Tetrahydrodipicolinate => N-Succinyl-2-L-amino-6-oxoheptanedioate. Succinyl-CoA + 2,3,4,5-Tetrahydrodipicolinate + H2O <=> CoA + N-Succinyl-2-L-amino-6-oxoheptanedioate (R04365, EC 2.3.1.117). Catalysed by 2,3,4,5-tetrahydropyridine-2,6-dicarboxylate N-succinyltransferase: dapD (UMN798_0234).
Step 6: N-Succinyl-2-L-amino-6-oxoheptanedioate <=> N-Succinyl-LL-2,6-diaminoheptanedioate. N-Succinyl-LL-2,6-diaminoheptanedioate + 2-Oxoglutarate <=> N-Succinyl-2-L-amino-6-oxoheptanedioate + L-Glutamate (R04475, EC 2.6.1.17). Catalysed by acetylornithine/N-succinyldiaminopimelate aminotransferase: argD (UMN798_3767).
Step 7: N-Succinyl-LL-2,6-diaminoheptanedioate => LL-2,6-Diaminoheptanedioate. N-Succinyl-LL-2,6-diaminoheptanedioate + H2O <=> Succinate + LL-2,6-Diaminoheptanedioate (R02734, EC 3.5.1.18). Catalysed by succinyl-diaminopimelate desuccinylase: dapE (UMN798_2681).
Step 8: LL-2,6-Diaminoheptanedioate <=> meso-2,6-Diaminoheptanedioate (R02735, EC 5.1.1.7). Catalysed by diaminopimelate epimerase: dapF (UMN798_4285).
Step 9: meso-2,6-Diaminoheptanedioate => L-Lysine. meso-2,6-Diaminoheptanedioate <=> L-Lysine + CO2 (R00451, EC 4.1.1.20). Catalysed by diaminopimelate decarboxylase: lysA (UMN798_3274).

## Further reactions
* meso-2,6-Diaminoheptanedioate => UDP-N-acetylmuramoyl-L-alanyl-gamma-D-glutamyl-meso-2,6-diaminopimelate. ATP + UDP-N-acetylmuramoyl-L-alanyl-D-glutamate + meso-2,6-Diaminoheptanedioate <=> ADP + Orthophosphate + UDP-N-acetylmuramoyl-L-alanyl-gamma-D-glutamyl-meso-2,6-diaminopimelate (R02788, EC 6.3.2.13). Catalysed by UDP-N-acetylmuramoyl-L-alanyl-D-glutamate--2,6-diaminopimelate ligase: murE (UMN798_0136).
* UDP-N-acetylmuramoyl-L-alanyl-gamma-D-glutamyl-meso-2,6-diaminopimelate => UDP-N-acetylmuramoyl-L-alanyl-D-glutamyl-6-carboxy-L-lysyl-D-alanyl-D-alanine. ATP + UDP-N-acetylmuramoyl-L-alanyl-gamma-D-glutamyl-meso-2,6-diaminopimelate + D-Alanyl-D-alanine <=> ADP + Orthophosphate + UDP-N-acetylmuramoyl-L-alanyl-D-glutamyl-6-carboxy-L-lysyl-D-alanyl-D-alanine (R04617, EC 6.3.2.10). Catalysed by UDP-N-acetylmuramoyl-tripeptide--D-alanyl-D-alanine ligase: murF (UMN798_0137).
* L-Homoserine <=> L-Aspartate 4-semialdehyde. L-Homoserine + NAD+ <=> L-Aspartate 4-semialdehyde + NADH + H+ (R01773, EC 1.1.1.3). Catalysed by bifunctional aspartokinase / homoserine dehydrogenase 1: thrA; bifunctional aspartokinase / homoserine dehydrogenase 2: metL.
* L-Homoserine <=> L-Aspartate 4-semialdehyde. L-Homoserine + NADP+ <=> L-Aspartate 4-semialdehyde + NADPH + H+ (R01775, EC 1.1.1.3). Catalysed by bifunctional aspartokinase / homoserine dehydrogenase 1: thrA; bifunctional aspartokinase / homoserine dehydrogenase 2: metL.

## Compounds on the reference map, across all species
Acetyl-CoA; 2-Oxoglutarate; L-Lysine; L-Aspartate; L-Homoserine; 2-Oxoadipate; L-Aspartate 4-semialdehyde; N6-(L-1,3-Dicarboxypropyl)-L-lysine; LL-2,6-Diaminoheptanedioate; meso-2,6-Diaminoheptanedioate; L-2-Aminoadipate; (R)-2-Hydroxybutane-1,2,4-tricarboxylate; 4-Phospho-L-aspartate; L-2-Amino-6-oxoheptanedioate; 2,3,4,5-Tetrahydrodipicolinate; (Z)-But-1-ene-1,2,4-tricarboxylate; L-2-Aminoadipate 6-semialdehyde; N6-Acetyl-LL-2,6-diaminoheptanedioate; N-Succinyl-LL-2,6-diaminoheptanedioate; N-Succinyl-2-L-amino-6-oxoheptanedioate; UDP-N-acetylmuramoyl-L-alanyl-gamma-D-glutamyl-meso-2,6-diaminopimelate; UDP-N-acetylmuramoyl-L-alanyl-D-glutamyl-6-carboxy-L-lysyl-D-alanyl-D-alanine; alpha-Aminoadipoyl-S-acyl enzyme; N-Acetyl-L-2-amino-6-oxopimelate; L-2-Aminoadipate adenylate; Homoisocitrate; L-Pyrrolysine; LysW-gamma-L-alpha-aminoadipate; LysW-gamma-L-alpha-aminoadipyl 6-phosphate; LysW-gamma-L-alpha-aminoadipate 6-semialdehyde; LysW-gamma-L-lysine; (2S,4S)-4-Hydroxy-2,3,4,5-tetrahydrodipicolinate; (2R,3R)-3-Methylornithine; (2R,3R)-3-Methylornithinyl-N6-lysine; (2R,3R)-3-Methylglutamyl-5-semialdehyde-N6-lysine

## Modules complete in this genome
* Lysine biosynthesis, succinyl-DAP pathway, aspartate => lysine (M00016)

## Related pathways
* Glycolysis / Gluconeogenesis; Citrate cycle (TCA cycle); Alanine, aspartate and glutamate metabolism; Glycine, serine and threonine metabolism; Lysine degradation; Peptidoglycan biosynthesis; Pyruvate metabolism
